116085.174 (emmamglass/ProbioticsAndWomensHealth): Fatty acid elongation
Organism: Pseudocoprococcus catus
12 reactions and 5 genes.
The model file names no subsystems; reactions are grouped by the subsystem or pathway that their identifiers have in BiGG, VMH, KEGG or MetaCyc, so a group may be only a fragment of its pathway.
Gene identifiers with a prefix, such as cct:CC1_14970, appear to be sequence matches in KEGG and can belong to other species.

1. 3-ketoacyl-CoA thiolase, EC 2.3.1.16
   3-Oxododecanoyl-CoA + CoA <=> Decanoyl-CoA + Acetyl-CoA  (cytosol)
   Genes: cct:CC1_14970

2. Acetyl-Coa C-Acyltransferase, Putative / 3-Ketoacyl-Coa Thiolase, Putative, EC 2.3.1.16, 2.3.1.9
   Acetyl-CoA + Butyryl-CoA <=> 3-Oxohexanoyl-CoA + CoA  (cytosol)
   Genes: cct:CC1_18420 or cct:CC1_14970 or cct:CC1_15940

3. 3-ketoacyl-CoA thiolase, EC 2.3.1.155, 2.3.1.16
   3-Oxopalmitoyl-CoA + CoA <=> Myristoyl-CoA + Acetyl-CoA  (cytosol)
   Genes: cct:CC1_14970

4. Acetyl-Coa C-Acyltransferase, Putative / 3-Ketoacyl-Coa Thiolase, Putative, EC 2.3.1.16
   Hexanoyl-CoA + Acetyl-CoA <=> 3-Oxooctanoyl-CoA + CoA  (cytosol)
   Genes: cct:CC1_14970

5. 3-ketoacyl-CoA thiolase, EC 2.3.1.16
   3-Oxotetradecanoyl-CoA + CoA <=> Lauroyl-CoA + Acetyl-CoA  (cytosol)
   Genes: cct:CC1_14970

6. 3-ketoacyl-CoA thiolase, EC 2.3.1.16
   3-Oxodecanoyl-CoA + CoA <=> Octanoyl-CoA + Acetyl-CoA  (cytosol)
   Genes: cct:CC1_14970

7. Enoyl-Coa Hydratase (C8:0), EC 4.2.1.17, 4.2.1.74
   (S)-Hydroxyoctanoyl-CoA <=> (2E)-Octenoyl-CoA + H2O  (cytosol)
   Genes: tsm:ASU32_18880 or mdx:BTO20_33535

8. Enoyl-Coa Hydratase (C6:0), EC 4.2.1.-, 4.2.1.17, 4.2.1.74
   (S)-Hydroxyhexanoyl-CoA <=> H2O + (2E)-Hexenoyl-CoA  (cytosol)
   Genes: tsm:ASU32_18880 or mdx:BTO20_33535

9. Enoyl-Coa Hydratase (C14:0), EC 4.2.1.17, 4.2.1.74
   (S)-3-Hydroxytetradecanoyl-CoA <=> (2E)-Tetradecenoyl-CoA + H2O  (cytosol)
   Genes: tsm:ASU32_18880 or mdx:BTO20_33535

10. Enoyl-Coa Hydratase (C12:0), EC 4.2.1.17, 4.2.1.74
   (S)-3-Hydroxydodecanoyl-CoA <=> (2E)-Dodecenoyl-CoA + H2O  (cytosol)
   Genes: tsm:ASU32_18880 or mdx:BTO20_33535

11. Enoyl-Coa Hydratase (C10:0), EC 4.2.1.17, 4.2.1.74
   (S)-Hydroxydecanoyl-CoA <=> (2E)-Decenoyl-CoA + H2O  (cytosol)
   Genes: tsm:ASU32_18880 or mdx:BTO20_33535

12. Enoyl-Coa Hydratase (C16:0), EC 4.2.1.17, 4.2.1.74
   (S)-3-Hydroxyhexadecanoyl-CoA <=> (2E)-Hexadecenoyl-CoA + H2O  (cytosol)
   Genes: tsm:ASU32_18880 or mdx:BTO20_33535